AGORA2 Streptococcus pneumoniae 2061617: genome-scale metabolic model of Streptococcus pneumoniae 2061617 (version 2.01)
AGORA2 reconstructs the metabolism of human-associated microbes: drafts from KBase/ModelSEED refined with the DEMETER pipeline (Heinken et al. 2023, PMID 36658342).

The model has 1097 reactions, 944 metabolites and 632 genes. Metabolites by compartment: cytosol 803, extracellular space 141.

Subsystems (reactions, genes):
- Exchange/demand reaction: 154, 107
- Transport, extracellular: 139, 118
- Glycerophospholipid metabolism: 122, 15
- Fatty acid synthesis: 92, 3
- Nucleotide interconversion: 53, 25
- Cell wall biosynthesis: 51, 20
- Glycolysis/gluconeogenesis: 30, 29
- Folate metabolism: 23, 17
- Valine, leucine, and isoleucine metabolism: 22, 12
- Pyrimidine synthesis: 22, 16
- Ubiquinone and other terpenoid-quinone biosynthesis: 21, 1
- Methionine and cysteine metabolism: 20, 22
- Starch and sucrose metabolism: 20, 8
- Peptide metabolism: 18, 2
- Pentose phosphate pathway: 18, 17
- Pyruvate metabolism: 15, 18
- Aminosugar metabolism: 14, 15
- Arginine and proline metabolism: 13, 9
- Glycine, serine, alanine, and threonine metabolism: 12, 10
- Vitamin B12 metabolism: 11, 1
- CoA synthesis: 11, 9
- Purine synthesis: 11, 9
- Vitamin B2 metabolism: 11, 10
- Phenylalanine metabolism: 11, 12
- NAD metabolism: 11, 9
- Galactose metabolism: 10, 11
- Alanine and aspartate metabolism: 9, 12
- Terpenoid backbone biosynthesis: 9, 1
- Thiamine metabolism: 9, 12
- Lysine metabolism: 8, 8
- Tryptophan metabolism: 8, 11
- Plant polysaccharide degradation: 8, 1
- Purine catabolism: 7, 6
- Heme synthesis: 7, 2
- Pyrimidine catabolism: 7, 7
- Fructose and mannose metabolism: 7, 7
- Pentose and glucuronate interconversions: 6, 4
- Glutamate metabolism: 6, 5
- Glutathione metabolism: 5, 3
- Drug metabolism: 5, 3
- Squalene and cholesterol synthesis: 5, 5
- Nucleotide salvage pathway: 4, 4
- Reactions with no subsystem: 4, 5
- Urea cycle: 4, 2
- Vitamin B6 metabolism: 3, 4
- Tetrahydrobiopterin metabolism: 3, 2
- Cholesterol metabolism: 3, 2
- Hyaluronan metabolism: 3, 0
- Inositol phosphate metabolism: 3, 1
- Propanoate metabolism: 3, 4
- Tyrosine metabolism: 3, 4
- Butanoate metabolism: 2, 5
- Fatty acid oxidation: 2, 3
- tRNA Charging: 2, 1
- ROS detoxification: 2, 2
- Benzoate degradation: 1, 1
- Ascorbate and aldarate metabolism: 1, 1
- Beta-alanine metabolism: 1, 0
- Biotin metabolism: 1, 3
- Citric acid cycle: 1, 0
- Lipopolysaccharide biosynthesis: 1, 1
- Miscellaneous: 1, 2
- Biosynthesis of siderophore group nonribosomal peptides: 1, 1
- Glyoxylate and dicarboxylate metabolism: 1, 1
- Oxidative phosphorylation: 1, 1
- Lipoate metabolism: 1, 1
- Others: 1, 2
- Sulfur metabolism: 1, 2
- Methane metabolism: 1, 0
- Unassigned: 1, 4